AGORA2 Klebsiella pneumoniae 361 1301: Benzoate degradation
Organism: Klebsiella pneumoniae 361 1301
19 reactions and 27 genes.
Reactions are grouped by the subsystem they have in other AGORA2 strains.

reaction | equation | compartment | EC | gene rule | PMID
25K5O2AI: 2-Oxo-2,5-dihydrofuran-5-acetate delta3-delat2-isomerase | Muconolactone <=> 5-Oxo-4,5-dihydrofuran-2-acetate | cytoplasm | 5.3.3.4 | J050_RS21125 | -
OXOAEL: 3-oxoadipate enol-lactone hydrolase | 5-Oxo-4,5-dihydrofuran-2-acetate + H2O => 3-Oxoadipate + H+ | cytoplasm | 3.1.1.24 | J050_RS08295 | -
2HMCOXT: 4-oxalocrotonate tautomerase | 2-Hydroxymuconate <=> 4-Oxalocrotonate | cytoplasm | 5.3.2.6 | J050_RS02865 | -
34DCCBR: protocatechuate 3,4-dioxygenase | Protocatechuate + O2 => 3-Carboxy-cis,cis-muconate + 2 H+ | cytoplasm | 1.13.11.3 | J050_RS20740 or J050_RS20745 | -
PCAB: 2-Carboxy-2,5-dihydro-5-oxofuran-2-acetate lyase (decyclizing) | 2-Carboxy-2,5-dihydro-5-oxofuran-2-acetate <=> 3-Carboxy-cis,cis-muconate + H+ | cytoplasm | 5.5.1.2 | WP_071532361.1 or J050_RS08290 | -
BZ12DOX: benzoate 1,2-dioxygenase | benzoate + H+ + NADH + O2 => cis-1,2-dihydroxycyclohexa-3,5-diene-1-carboxylate + NAD+ | cytoplasm | 1.14.12.10 | J050_RS21140 or J050_RS21135 or WP_004151769.1 | -
BZDIOLDH: 1,2-dihydrodihydroxybenzoate dehydrogenase | cis-1,2-dihydroxycyclohexa-3,5-diene-1-carboxylate + NAD+ => Catechol + CO2 + H+ + NADH | cytoplasm | 1.3.1.25 | J050_RS21150 or WP_002893888.1 | -
CATDOX: catechol 1,2-dioxygenase | Catechol + O2 => cis,cis-Muconate + H+ | cytoplasm | 1.13.11.1 | J050_RS21130 or WP_002906469.1 or J050_RS21130 or WP_002906469.1 | -
MUCCYCI: muconate cycloisomerase | cis,cis-Muconate + H+ <=> mucolactone | cytoplasm | 5.5.1.1 | J050_RS21120 or WP_004151233.1 | -
BZ12DOXy: Benzoate 1,2-dioxygenase, NADP | benzoate + H+ + NADPH + O2 => cis-1,2-dihydroxycyclohexa-3,5-diene-1-carboxylate + NADP+ | cytoplasm | 1.14.12.10 | J050_RS21140 or J050_RS21135 or WP_004151769.1 | -
BZDOG: benzoate 1,2-dioxygenase | H+ + NADH + O2 + Toluate => cis-1,2-Dihydroxy-4-methylcyclohexa-3,5-diene-1-carboxylate + NAD+ | cytoplasm | - | J050_RS22580 | -
BZLFCL: benzoylformate carboxy-lyase | Benzoylformate + H+ <=> Benzaldehyde + CO2 | cytoplasm | - | J050_RS22590 or J050_RS03350 | -
BZOR: benzoate,NADH:oxygen oxidoreductase (1,2-hydroxylating) | benzoate + H+ + NADH + O2 => 1,2-Dihydroxycyclohexa-3,5-diene-1-carboxylate + NAD+ | cytoplasm | - | WP_004151769.1 | -
BZT12DOG: benzoate 1,2-dioxygenase | H+ + m-toluate + NADH + O2 => 1,6-Dihydroxy-5-methylcyclohexa-2,4-dienecarboxylate + NAD+ | cytoplasm | - | J050_RS22580 | -
CHMSAH: 4-Carboxy-2-hydroxymuconate semialdehyde Hydrolase | 4-Carboxy-2-hydroxymuconate semialdehyde + H2O <=> 4-Carboxy-2-oxo-4-pentenoate + Formate + H+ | cytoplasm | - | J050_RS11000 | -
CMLDC: 4-carboxymuconolactone decarboxylase | 2-Carboxy-2,5-dihydro-5-oxofuran-2-acetate + H+ => 5-Oxo-4,5-dihydrofuran-2-acetate + CO2 | cytoplasm | 4.1.1.44 | WP_004143067.1 or J050_RS16600 or WP_002916291.1 or J050_RS08300 or J050_RS13320 or J050_RS23170 or WP_002882947.1 | -
CTCHLOOR: catechol:oxygen 1,2-oxidoreductase | 3-Chlorocatechol + O2 <=> 2-Chloro-cis,cis-muconate + 2 H+ | cytoplasm | - | J050_RS21130 or WP_002906469.1 | -
CTCHLOR: catechol:oxygen 1,2-oxidoreductase | O2 + 3,4,6-Trichlorocatechol <=> 2 H+ + 2,3,5-Trichloro-cis,cis-muconate | cytoplasm | - | WP_002906469.1 or J050_RS21130 | -
CTCLDO: catechol 1,2-dioxygenase | 4-Chlorocatechol + O2 <=> 3-Chloro-cis,cis-muconate + 2 H+ | cytoplasm | - | J050_RS21130 or WP_002906469.1 | -